One subsystem of AGORA2 Escherichia coli DH1, a genome-scale metabolic model of Escherichia coli DH1, version 2.01: 15 reactions and 27 genes.

1. ADP:alpha-D-aldose-1-phosphate adenylyltransferase
   ADP + beta-L-Aldose 1-phosphate <-> ADP-aldose + phosphate  (cytosol)
   Genes: WP_001090361.1

2. Amide hydrolase
   Amide + H2O <-> R total + Ammonium  (cytosol)
   Genes: WP_001298964.1 or ECDH1ME8569_RS20375

3. cyclic 2,3-diphosphoglycerate synthase
   2,3-bisphosphonato-D-glycerate(5-) + ATP + H+ <-> ADP + Cyclic 2,3-bisphospho-D-glycerate + phosphate  (cytosol)
   Genes: ECDH1ME8569_RS14115 or WP_001219242.1

4. D-Glyceraldehyde 3-phosphate phosphatase
   L-arginine + Glyceraldehyde 3-phosphate <-> H+ + L-N2-(2-Carboxyethyl)arginine + phosphate  (cytosol)
   Genes: ECDH1ME8569_RS16355 or WP_000357259.1

5. Carboxylic Acid Dissociation, EC 4.2.1.1
   CO2 + H2O <-> H+ + Bicarbonate  (cytosol)
   Genes: WP_000651599.1 or ECDH1ME8569_RS01750 or ECDH1ME8569_RS00640 or WP_000658636.1

6. Peptidylproline Cis-Trans-Isomerase, EC 5.2.1.8
   Peptidylproline-(Omega=0) <-> Peptidylproline-(Omega=180)  (cytosol)
   Genes: WP_000861334.1

7. Aminoacyl-tRNA Aminoacylhydrolase, EC 3.1.1.29
   N-Substituted-Aminoacyl-tRNA + H2O -> N-Substituted-Amino-Acid + tRNA  (cytosol)
   Genes: ECDH1ME8569_RS19670

8. S-Adenosyl-L-Methionine:2- (3-Carboxy-3-Aminopropyl)-L-Histidine Methyltransferase, EC 2.1.1.98
   Peptide-2-[3-Carboxy-3-(Methylammonio)Propyl]-L-Histidine + S-Adenosyl-L-homocysteine + H+ <-> Peptide-2-(3-Carboxy-3-Aminopropyl)-L-Histidine + S-Adenosyl-L-methionine  (cytosol)
   Genes: WP_000068701.1

9. alcohol:NAD+ oxidoreductase
   2-Hydroxymethylnaphthalene + NAD+ <-> 2-Naphthaldehyde + H+ + NADH  (cytosol)
   Genes: ECDH1ME8569_RS07595 or WP_000741518.1 or ECDH1ME8569_RS01685 or ECDH1ME8569_RS22005 or ECDH1ME8569_RS06305 or WP_001058802.1 or ECDH1ME8569_RS18455

10. alcohol:NAD+ oxidoreductase
   1-Hydroxymethylnaphthalene + NAD+ <-> 1-Naphthaldehyde + H+ + NADH  (cytosol)
   Genes: ECDH1ME8569_RS07595 or WP_000741518.1 or ECDH1ME8569_RS22005 or ECDH1ME8569_RS01685 or WP_001058802.1 or ECDH1ME8569_RS06305 or ECDH1ME8569_RS18455

11. NAD+:peptide-diphthamide N-(ADP-D-ribosyl)transferase
   NAD+ + Peptide diphthamide <-> H+ + Nicotinamide + Peptide N-(ADP-D-ribosyl)diphthamide  (cytosol)
   Genes: WP_000477807.1 or ECDH1ME8569_RS22670

12. primary_alcohol:NAD+ oxidoreductase
   Primary alcohol + NAD+ <-> Aldehyde + H+ + NADH  (cytosol)
   Genes: ECDH1ME8569_RS18455 or ECDH1ME8569_RS06305 or WP_001058802.1 or ECDH1ME8569_RS22005 or ECDH1ME8569_RS01685 or ECDH1ME8569_RS07595 or WP_000741518.1

13. [Acetyl-CoA carboxylase] phosphate phosphohydrolase
   [Acetyl-CoA carboxylase] phosphate + H2O <-> [Acetyl-CoA carboxylase] + H+ + phosphate  (cytosol)
   Genes: WP_000057871.1 or WP_000482901.1

14. Peroxidase (Multiple Substrates), EC 1.11.1.21, 1.11.1.6, 1.11.1.7
   Hydrogen peroxide + methanol -> formaldehyde + 2 H2O  (cytosol)
   Genes: (ECDH1ME8569_RS20295 or ECDH1ME8569_RS08910) or ECDH1ME8569_RS20295

15. Secondary_alcohol:NAD+ oxidoreductase
   Secondary alcohol + NAD+ <-> H+ + Ketone + NADH  (cytosol)
   Genes: ECDH1ME8569_RS01685 or ECDH1ME8569_RS22005 or ECDH1ME8569_RS07595 or WP_000741518.1 or ECDH1ME8569_RS18455 or ECDH1ME8569_RS06305 or WP_001058802.1

Genes: WP_001090361.1, WP_001298964.1, ECDH1ME8569_RS20375, ECDH1ME8569_RS14115, WP_001219242.1, ECDH1ME8569_RS16355, WP_000357259.1, WP_000651599.1, ECDH1ME8569_RS01750, ECDH1ME8569_RS00640, WP_000658636.1, WP_000861334.1, ECDH1ME8569_RS19670, WP_000068701.1, ECDH1ME8569_RS07595, WP_000741518.1, ECDH1ME8569_RS01685, ECDH1ME8569_RS22005, ECDH1ME8569_RS06305, WP_001058802.1, ECDH1ME8569_RS18455, WP_000477807.1, ECDH1ME8569_RS22670, WP_000057871.1, WP_000482901.1, ECDH1ME8569_RS20295, ECDH1ME8569_RS08910

Subsystem: Miscellaneous